One subsystem of MAG1 (Sahak212/metabolic_models), a genome-scale metabolic model of an organism or community that the file does not name: 23 reactions and 1 gene.

1. 2,5-dioxopentanoate:NADP+ 5-oxidoreductase, EC 1.2.1.3, 1.1.1.70
   H2O + NADP + 2,5-Dioxopentanoate <-> 2 H+ + 2-Oxoglutarate + NADPH  (cytosol)
   Genes: gnl_Prokka_MAG1_2_1930225_1931640

2. Acetaldehyde:NAD+ oxidoreductase, EC 1.2.1.3, 1.1.1.70
   H2O + NAD + Acetaldehyde -> 2 H+ + NADH + Acetate  (cytosol)
   Genes: gnl_Prokka_MAG1_2_1930225_1931640

3. 3-aminopropanal:NAD+ oxidoreductase, EC 1.2.1.3, 1.1.1.70
   2 H+ + NADH + beta-Alanine <-> H2O + NAD + 3-Aminopropanal  (cytosol)
   Genes: gnl_Prokka_MAG1_2_1930225_1931640

4. D-Glyceraldehyde:NAD+ oxidoreductase, EC 1.2.1.3, 1.1.1.70
   H2O + NAD + D-Glyceraldehyde -> 2 H+ + NADH + Glycerate  (cytosol)
   Genes: gnl_Prokka_MAG1_2_1930225_1931640

5. 4-Aminobutyraldehyde:NAD+ oxidoreductase, EC 1.2.1.3, 1.1.1.70
   H2O + NADP + 4-Aminobutanal -> 2 H+ + NADPH + GABA  (cytosol)
   Genes: gnl_Prokka_MAG1_2_1930225_1931640

6. 4-aminobutanal:NAD+ 1-oxidoreductase, EC 1.2.1.3, 1.1.1.70
   H2O + NAD + 4-Aminobutanal -> 2 H+ + NADH + GABA  (cytosol)
   Genes: gnl_Prokka_MAG1_2_1930225_1931640

7. Indole-3-acetaldehyde:NAD+ oxidoreductase, EC 1.2.1.3, 1.1.1.70
   H2O + NAD + Indoleacetaldehyde <-> 2 H+ + NADH + Indoleacetate  (cytosol)
   Genes: gnl_Prokka_MAG1_2_1930225_1931640

8. 2-Propyn-1-al:NAD+ oxidoreductase, EC 1.2.1.3, 1.1.1.70
   H2O + NAD + 2-Propyn-1-al <-> 2 H+ + NADH + Propynoate  (cytosol)
   Genes: gnl_Prokka_MAG1_2_1930225_1931640

9. D-Glucuronolactone:NAD+ oxidoreductase, EC 1.2.1.3, 1.1.1.70
   2 H2O + NAD + Glucurone -> 3 H+ + NADH + D-Glucarate  (cytosol)
   Genes: gnl_Prokka_MAG1_2_1930225_1931640

10. 4-Trimethylammoniobutanal:NAD+ 1-oxidoreductase, EC 1.2.1.3, 1.1.1.70
   H2O + NAD + 4-Trimethylammoniobutanal <-> 2 H+ + NADH + gamma-butyrobetaine  (cytosol)
   Genes: gnl_Prokka_MAG1_2_1930225_1931640

11. 3,4-Dihydroxyphenylacetaldehyde:NAD+ oxidoreductase, EC 1.2.1.3, 1.1.1.70
   H2O + NAD + Protocatechuatealdehyde <-> 2 H+ + NADH + Homoprotocatechuate  (cytosol)
   Genes: gnl_Prokka_MAG1_2_1930225_1931640

12. (S)-Methylmalonate semialdehyde:NAD+ oxidoreductase, EC 1.2.1.3, 1.1.1.70
   H2O + NAD + 3-Oxo-2-methylpropanoate <-> 2 H+ + NADH + Methylmalonate  (cytosol)
   Genes: gnl_Prokka_MAG1_2_1930225_1931640

13. Imidazole acetaldehyde:NAD+ oxidoreductase, EC 1.2.1.3, 1.1.1.70
   H2O + NAD + Imidazole acetaldehyde <-> 2 H+ + NADH + 4-Imidazoleacetate  (cytosol)
   Genes: gnl_Prokka_MAG1_2_1930225_1931640

14. 3alpha,7alpha-Dihydroxy-5beta-cholestan-26-al:NAD+ oxidoreductase, EC 1.2.1.3, 1.1.1.70
   H2O + NAD + 3alpha,7alpha-Dihydroxy-5beta-cholestan-26-al <-> 2 H+ + NADH + 3alpha,7alpha-Dihydroxy-5beta-cholestanate  (cytosol)
   Genes: gnl_Prokka_MAG1_2_1930225_1931640

15. 3,4-Dihydroxymandelaldehyde:NAD+ oxidoreductase, EC 1.2.1.3, 1.1.1.70
   H2O + NAD + 3,4-Dihydroxymandelaldehyde <-> 2 H+ + NADH + Dihydroxymandelic acid  (cytosol)
   Genes: gnl_Prokka_MAG1_2_1930225_1931640

16. 3-Methoxy-4-hydroxyphenylglycolaldehyde:NAD+ oxidoreductase, EC 1.2.1.3, 1.1.1.70
   H2O + NAD + 3-Methoxy-4-hydroxyphenylglycolaldehyde <-> 2 H+ + NADH + Vanillylmandelic acid  (cytosol)
   Genes: gnl_Prokka_MAG1_2_1930225_1931640

17. 5-Hydroxyindoleacetaldehyde:NAD+ oxidoreductase, EC 1.2.1.3, 1.1.1.70
   H2O + NAD + 5-Hydroxyindoleacetaldehyde <-> 2 H+ + NADH + 5-Hydroxyindoleacetate  (cytosol)
   Genes: gnl_Prokka_MAG1_2_1930225_1931640

18. N4-Acetylaminobutanal:NAD+ oxidoreductase, EC 1.2.1.3, 1.1.1.70
   H2O + NAD + N4-Acetylaminobutanal <-> 2 H+ + NADH + 4-Acetamidobutanoate  (cytosol)
   Genes: gnl_Prokka_MAG1_2_1930225_1931640

19. Chloroacetaldehyde:NAD+ oxidoreductase, EC 1.2.1.3, 1.1.1.70
   H2O + NAD + 2-Chloroethanal <-> 2 H+ + NADH + Chloroacetic acid  (cytosol)
   Genes: gnl_Prokka_MAG1_2_1930225_1931640

20. Aldehyde:NAD+ oxidoreductase, EC 1.2.1.3, 1.1.1.70
   H2O + NAD + Perillaldehyde <-> 2 H+ + NADH + Perillic acid  (cytosol)
   Genes: gnl_Prokka_MAG1_2_1930225_1931640

21. 1-octanal dehydrogenase (NAD+), EC 1.2.1.3, 1.1.1.70
   H2O + NAD + octanal <-> 2 H+ + NADH + octanoate  (cytosol)
   Genes: gnl_Prokka_MAG1_2_1930225_1931640

22. fatty aldehyde dehydrogenase, EC 1.2.1.3, 1.1.1.70
   H2O + NAD + 1-Octanal <-> 2 H+ + NADH + octanoate  (cytosol)
   Genes: gnl_Prokka_MAG1_2_1930225_1931640

23. 3-Butyn-1-al:NAD+ oxidoreductase, EC 1.2.1.3, 1.1.1.70
   H2O + NAD + 3-Butyn-1-al <-> 2 H+ + NADH + 3-Butynoate  (cytosol)
   Genes: gnl_Prokka_MAG1_2_1930225_1931640

Subsystem: alkane oxidation